AGORA2 Mycobacterium tuberculosis H37Rv: Reactions with no subsystem
Organism: Mycobacterium tuberculosis H37Rv
1 reaction.

- 0.0079397 10-Formyltetrahydrofolate + 0.0079397 2-Demethylmenaquinone 8 + 0.0079397 5-Methyltetrahydrofolate + 0.0079397 acyl carrier protein + 0.0018061 Peptidoglycan polymer (n subunits) + 0.0079397 Adenosylcobalamin + 0.0018061 Anteisoheptadecanoyllipoteichoic acid (n=24), linked, unsubstituted + 0.0018061 Anteisoheptadecanoyllipoteichoic acid (n=24), linked, N-acetyl-D-glucosamine + 0.0018061 Anteisoheptadecanoyllipoteichoic acid (n=24), linked, D-alanine substituted + 0.0018061 Anteisoheptadecanoyllipoteichoic acid (n=24), linked, glucose substituted + 0.26756 L-alanine + 0.0079397 S-Adenosyl-L-methionine + 0.1934 L-arginine + 0.14833 L-asparagine + 0.14833 L-aspartate + 41.2914 ATP + 0.0079397 calcium(2+) + 0.0079397 Chloride + 0.0085871 cardiolipin (tetraoctadecanoyl, n-C18:0) + 0.0085871 cardiolipin (14-methyl-hexadecanoyl, anteiso-C17) + 0.0085871 cardiolipin (15-methyl-hexadecanoyl, iso-C17) + 0.0079397 Coenzyme A + 0.0079397 Co2+ + 0.026124 CTP + 0.0079397 Cu2+ + 0.056954 L-cysteine + 0.0092389 dATP + 0.01763 dCTP + 0.01763 dGTP + DNA replication + 0.0092389 dTTP + 0.0079397 Flavin adenine dinucleotide oxidized + 0.0079397 Fe2+ + 0.0079397 Fe3+ + 0.261 L-glutamine + 0.261 L-glutamate + 0.40933 Glycine + 0.0018061 glycerol teichoic acid (n=45), linked, unsubstituted + 0.0018061 glycerol teichoic acid (n=45), linked, D-ala substituted + 0.0018061 glycerol teichoic acid (n=45), linked, glucose substituted + 0.0079397 Reduced glutathione + 0.042403 GTP + 41.257 proton + 0.081948 L-histidine + 0.0018061 Isoheptadecanoyllipoteichoic acid (n=24), linked, unsubstituted + 0.0018061 Isoheptadecanoyllipoteichoic acid (n=24), linked, N-acetyl-D-glucosamine + 0.0018061 Isoheptadecanoyllipoteichoic acid (n=24), linked, D-alanine substituted + 0.0018061 Isoheptadecanoyllipoteichoic acid (n=24), linked, glucose substituted + 0.27043 L-isoleucine + 0.0079397 potassium + 0.34746 L-leucine + 0.3237 L-lysine + 0.1135 L-methionine + 0.0079397 magnesium + 0.0079397 Mn2+ + 0.0079397 Menaquinone 8 + 0.0079397 Nicotinamide adenine dinucleotide + 0.0079397 Nicotinamide adenine dinucleotide phosphate + 0.0085871 phosphatidylethanolamine (dioctadecanoyl, n-C18:0) + 0.0085871 Phosphatidylethanolamine (14-methyl-hexadecanoyl, anteiso-C17) + 0.0085871 Phosphatidylethanolamine (15-methyl-hexadecanoyl, iso-C17) + 0.0085871 Phosphatidylglycerol (dioctadecanoyl, n-C18:0) + 0.0085871 Phosphatidylglycerol (14-methyl-hexadecanoyl, anteiso-C17) + 0.0085871 Phosphatidylglycerol (15-methyl-hexadecanoyl, iso-C17) + 0.17619 L-phenylalanine + 0.0079397 Protoheme + 0.16103 L-proline + Protein biosynthesis + 0.0079397 Putrescine + 0.0079397 Pyridoxal 5-phosphate + 0.0079397 Ubiquinone-8 + 0.0079397 Riboflavin + RNA transcription + 0.21675 L-serine + 0.0079397 Siroheme + 0.0079397 sulfate + 0.0079397 Spermidine + 0.0018061 Stearoyllipoteichoic acid (n=24), linked, unsubstituted + 0.0018061 Stearoyllipoteichoic acid (n=24), linked, N-acetyl-D-glucosamine + 0.0018061 Stearoyllipoteichoic acid (n=24), linked, D-alanine substituted + 0.0018061 Stearoyllipoteichoic acid (n=24), linked, glucose substituted + 0.0018061 minor teichoic acid (acetylgalactosamine glucose phosphate, n=30) + 0.0079397 5,6,7,8-Tetrahydrofolate + 0.0079397 Thiamine diphosphate + 0.18684 L-threonine + 0.054496 L-tryptophan + 0.11104 L-tyrosine + 0.0018061 Undecaprenyl diphosphate + 0.028225 UTP + 0.30772 L-valine + 0.0079397 Zinc -> 0.0072242 Peptidoglycan polymer (n-1 subunits) + 41.257 ADP + 0.0079397 apoprotein + Produced biomass + 0.0079397 Cobinamide + 0.0079397 5,6-Dimethylbenzimidazole + 45.354 Water + 41.2491 hydrogenphosphate + 0.18488 Diphosphate in the cytoplasm. bio1, no gene assigned.